A KEGG organism pathway
Organism: Vagococcus penaei (Prokaryotes > Bacteria > Bacilli > Vagococcus)
Projected from a reference pathway through KEGG orthologs, so not all of it need apply to this organism.

Reaction sequence 1
(1) L-Aspartate => 4-Phospho-L-aspartate. ATP + L-Aspartate <=> ADP + 4-Phospho-L-aspartate (R00480, EC 2.7.2.4). Catalysed by aspartate kinase: BW732_09150.
(2) 4-Phospho-L-aspartate => L-Aspartate 4-semialdehyde. L-Aspartate 4-semialdehyde + Orthophosphate + NADP+ <=> 4-Phospho-L-aspartate + NADPH + H+ (R02291, EC 1.2.1.11). Catalysed by aspartate-semialdehyde dehydrogenase: BW732_04165.
(3) L-Aspartate 4-semialdehyde => (2S,4S)-4-Hydroxy-2,3,4,5-tetrahydrodipicolinate. L-Aspartate 4-semialdehyde + Pyruvate <=> (2S,4S)-4-Hydroxy-2,3,4,5-tetrahydrodipicolinate + H2O (R10147, EC 4.3.3.7). Catalysed by 4-hydroxy-tetrahydrodipicolinate synthase: BW732_04160.
(4) (2S,4S)-4-Hydroxy-2,3,4,5-tetrahydrodipicolinate => 2,3,4,5-Tetrahydrodipicolinate. 2,3,4,5-Tetrahydrodipicolinate + NAD+ + H2O <=> (2S,4S)-4-Hydroxy-2,3,4,5-tetrahydrodipicolinate + NADH + H+ (R04198, EC 1.17.1.8). Catalysed by 4-hydroxy-tetrahydrodipicolinate reductase: BW732_11190. Alternatively: 2,3,4,5-Tetrahydrodipicolinate + NADP+ + H2O <=> (2S,4S)-4-Hydroxy-2,3,4,5-tetrahydrodipicolinate + NADPH + H+ (R04199, EC 1.17.1.8). Catalysed by 4-hydroxy-tetrahydrodipicolinate reductase: BW732_11190.
(5) 2,3,4,5-Tetrahydrodipicolinate => L-2-Amino-6-oxoheptanedioate. L-2-Amino-6-oxoheptanedioate <=> 2,3,4,5-Tetrahydrodipicolinate + H2O (R04336). Non-enzymatic.
(6) L-2-Amino-6-oxoheptanedioate => meso-2,6-Diaminoheptanedioate. meso-2,6-Diaminoheptanedioate + NADP+ + H2O <=> L-2-Amino-6-oxoheptanedioate + Ammonia + NADPH + H+ (R02755, EC 1.4.1.16). Catalysed by diaminopimelate dehydrogenase: BW732_00470.
(7) meso-2,6-Diaminoheptanedioate => L-Lysine. meso-2,6-Diaminoheptanedioate <=> L-Lysine + CO2 (R00451, EC 4.1.1.20). Catalysed by diaminopimelate decarboxylase: BW732_02495.

Reaction sequence 2
(1) Glycerone phosphate <=> D-Glyceraldehyde 3-phosphate. D-Glyceraldehyde 3-phosphate <=> Glycerone phosphate (R01015, EC 5.3.1.1). Catalysed by triosephosphate isomerase (TIM): BW732_02850, BW732_03215.
(2) D-Glyceraldehyde 3-phosphate <=> 3-Phospho-D-glyceroyl phosphate. D-Glyceraldehyde 3-phosphate + Orthophosphate + NAD+ <=> 3-Phospho-D-glyceroyl phosphate + NADH + H+ (R01061, EC 1.2.1.12). Catalysed by glyceraldehyde 3-phosphate dehydrogenase (phosphorylating): BW732_03225.
(3) 3-Phospho-D-glyceroyl phosphate <=> 3-Phospho-D-glycerate. ATP + 3-Phospho-D-glycerate <=> ADP + 3-Phospho-D-glyceroyl phosphate (R01512, EC 2.7.2.3). Catalysed by phosphoglycerate kinase: BW732_03220.
(4) 3-Phospho-D-glycerate <=> 2-Phospho-D-glycerate. 2-Phospho-D-glycerate <=> 3-Phospho-D-glycerate (R01518, EC 5.4.2.11, 5.4.2.12). Catalysed by 2,3-bisphosphoglycerate-dependent phosphoglycerate mutase: gpmA (BW732_06180); 2,3-bisphosphoglycerate-independent phosphoglycerate mutase: BW732_03210.
(5) 2-Phospho-D-glycerate <=> Phosphoenolpyruvate. 2-Phospho-D-glycerate <=> Phosphoenolpyruvate + H2O (R00658, EC 4.2.1.11). Catalysed by enolase 1/2/3: BW732_03205.
(6) Phosphoenolpyruvate => Pyruvate. ATP + Pyruvate <=> ADP + Phosphoenolpyruvate (R00200, EC 2.7.1.40). Catalysed by pyruvate kinase: BW732_00140.

Reaction sequence 3
(1) L-Aspartate => 4-Phospho-L-aspartate. Reaction R00480 (BW732_09150), as in step 1 of reaction sequence 1.
(2) 4-Phospho-L-aspartate => L-Aspartate 4-semialdehyde. Reaction R02291 (BW732_04165), as in step 2 of reaction sequence 1.
(3) L-Aspartate 4-semialdehyde => L-Homoserine. L-Homoserine + NAD+ <=> L-Aspartate 4-semialdehyde + NADH + H+ (R01773, EC 1.1.1.3). Catalysed by homoserine dehydrogenase: BW732_01215. Alternatively: L-Homoserine + NADP+ <=> L-Aspartate 4-semialdehyde + NADPH + H+ (R01775, EC 1.1.1.3). Catalysed by homoserine dehydrogenase: BW732_01215.
(4) L-Homoserine => O-Phospho-L-homoserine. ATP + L-Homoserine <=> ADP + O-Phospho-L-homoserine (R01771, EC 2.7.1.39). Catalysed by homoserine kinase: BW732_01210.
(5) O-Phospho-L-homoserine => L-Threonine. O-Phospho-L-homoserine + H2O <=> L-Threonine + Orthophosphate (R01466, EC 4.2.3.1). Catalysed by threonine synthase: BW732_09130.

Reaction sequence 4
(1) D-Fructose 6-phosphate + D-Glyceraldehyde 3-phosphate <=> D-Erythrose 4-phosphate + D-Xylulose 5-phosphate (R01067, EC 2.2.1.1). Catalysed by transketolase: BW732_03740.
(2) D-Erythrose 4-phosphate + D-Fructose 6-phosphate <=> Sedoheptulose 7-phosphate + D-Glyceraldehyde 3-phosphate. Sedoheptulose 7-phosphate + D-Glyceraldehyde 3-phosphate <=> D-Erythrose 4-phosphate + D-Fructose 6-phosphate (R08575, EC 2.2.1.2). Catalysed by transaldolase: BW732_05545.
(3) Sedoheptulose 7-phosphate + D-Glyceraldehyde 3-phosphate <=> D-Ribose 5-phosphate + D-Xylulose 5-phosphate (R01641, EC 2.2.1.1). Catalysed by transketolase: BW732_03740.
(4) D-Xylulose 5-phosphate <=> D-Ribulose 5-phosphate. D-Ribulose 5-phosphate <=> D-Xylulose 5-phosphate (R01529, EC 5.1.3.1). Catalysed by ribulose-phosphate 3-epimerase: BW732_07430.
(5) D-Ribulose 5-phosphate <=> D-Ribose 5-phosphate. D-Ribose 5-phosphate <=> D-Ribulose 5-phosphate (R01056, EC 5.3.1.6). Catalysed by ribose 5-phosphate isomerase A: BW732_06175; ribose 5-phosphate isomerase B: BW732_03440.

Reaction sequence 5
(1) L-Glutamate => L-Glutamyl 5-phosphate. ATP + L-Glutamate <=> ADP + L-Glutamyl 5-phosphate (R00239, EC 2.7.2.11). Catalysed by glutamate 5-kinase: BW732_04485.
(2) L-Glutamyl 5-phosphate => L-Glutamate 5-semialdehyde. L-Glutamate 5-semialdehyde + Orthophosphate + NADP+ <=> L-Glutamyl 5-phosphate + NADPH + H+ (R03313, EC 1.2.1.41). Catalysed by glutamate-5-semialdehyde dehydrogenase: BW732_04490.
(3) L-Glutamate 5-semialdehyde => (S)-1-Pyrroline-5-carboxylate. L-Glutamate 5-semialdehyde <=> (S)-1-Pyrroline-5-carboxylate + H2O (R03314). Non-enzymatic.
(4) (S)-1-Pyrroline-5-carboxylate => L-Proline. L-Proline + NADP+ <=> (S)-1-Pyrroline-5-carboxylate + NADPH + H+ (R01251, EC 1.5.1.2). Catalysed by pyrroline-5-carboxylate reductase: BW732_11080.

Reaction sequence 6
(1) L-Serine => O-Acetyl-L-serine. L-Serine + Acetyl-CoA <=> O-Acetyl-L-serine + CoA (R00586, EC 2.3.1.30). Catalysed by serine O-acetyltransferase: BW732_04455.
(2) O-Acetyl-L-serine + Hydrogen sulfide => L-Cysteine. O-Acetyl-L-serine + Hydrogen sulfide <=> L-Cysteine + Acetate (R00897, EC 2.5.1.47). Catalysed by cysteine synthase: BW732_02025.

Reaction sequence 7 (genes listed for only part of it)
(1) Phosphoenolpyruvate + D-Erythrose 4-phosphate => 2-Dehydro-3-deoxy-D-arabino-heptonate 7-phosphate. Phosphoenolpyruvate + D-Erythrose 4-phosphate + H2O <=> 2-Dehydro-3-deoxy-D-arabino-heptonate 7-phosphate + Orthophosphate (R01826, EC 2.5.1.54). Catalysed by 3-deoxy-7-phosphoheptulonate synthase: BW732_11295; 3-deoxy-7-phosphoheptulonate synthase: BW732_00180.
(2) 2-Dehydro-3-deoxy-D-arabino-heptonate 7-phosphate => 3-Dehydroquinate. 2-Dehydro-3-deoxy-D-arabino-heptonate 7-phosphate <=> 3-Dehydroquinate + Orthophosphate (R03083, EC 4.2.3.4). Catalysed by 3-dehydroquinate synthase: BW732_00185.
(3) 3-Dehydroquinate => 3-Dehydroshikimate. 3-Dehydroquinate <=> 3-Dehydroshikimate + H2O (R03084, EC 4.2.1.10). Catalysed by 3-dehydroquinate dehydratase I: BW732_00850.
(4) 3-Dehydroshikimate => Shikimate. Reaction R02413. No gene is listed for this step.
(5) Shikimate => Shikimate 3-phosphate. ATP + Shikimate <=> ADP + Shikimate 3-phosphate (R02412, EC 2.7.1.71). Catalysed by shikimate kinase: BW732_00205.
(6) Shikimate 3-phosphate => 5-O-(1-Carboxyvinyl)-3-phosphoshikimate. Phosphoenolpyruvate + Shikimate 3-phosphate <=> Orthophosphate + 5-O-(1-Carboxyvinyl)-3-phosphoshikimate (R03460, EC 2.5.1.19). Catalysed by 3-phosphoshikimate 1-carboxyvinyltransferase: BW732_00200.
(7) 5-O-(1-Carboxyvinyl)-3-phosphoshikimate => Chorismate. 5-O-(1-Carboxyvinyl)-3-phosphoshikimate <=> Chorismate + Orthophosphate (R01714, EC 4.2.3.5). Catalysed by chorismate synthase: BW732_00190.

Reaction sequence 8 (genes listed for only part of it)
(1) Chorismate <=> Prephenate (R01715, EC 5.4.99.5). Catalysed by chorismate mutase: BW732_06805.
(2) Prephenate => Phenylpyruvate. Prephenate <=> Phenylpyruvate + H2O + CO2 (R01373, EC 4.2.1.51). Catalysed by prephenate dehydratase: BW732_00210.
(3) Phenylpyruvate => L-Phenylalanine. Reaction R00694. No gene is listed for this step.

Reaction sequence 9 (genes listed for only part of it)
(1) D-Ribulose 5-phosphate + Formaldehyde <=> D-arabino-Hex-3-ulose 6-phosphate. Reaction R05338. No gene is listed for this step.
(2) D-arabino-Hex-3-ulose 6-phosphate <=> D-Fructose 6-phosphate. Reaction R05339. No gene is listed for this step.
(3) D-Fructose 6-phosphate <=> D-Fructose 1,6-bisphosphate. ATP + D-Fructose 6-phosphate <=> ADP + D-Fructose 1,6-bisphosphate (R00756, EC 2.7.1.11). Catalysed by 6-phosphofructokinase 1: BW732_00135.
(4) D-Fructose 1,6-bisphosphate <=> D-Glyceraldehyde 3-phosphate. D-Fructose 1,6-bisphosphate <=> Glycerone phosphate + D-Glyceraldehyde 3-phosphate (R01068, EC 4.1.2.13). Catalysed by fructose-bisphosphate aldolase, class I: BW732_09670; fructose-bisphosphate aldolase, class II: BW732_02855, BW732_09030.

Further reactions
  Pyruvate => (S)-2-Acetolactate. (S)-2-Acetolactate + CO2 <=> 2 Pyruvate (R00226, EC 2.2.1.6). Catalysed by acetolactate synthase I/II/III large subunit: BW732_09265.
  3-Methyl-2-oxobutanoic acid <=> L-Valine. L-Valine + 2-Oxoglutarate <=> 3-Methyl-2-oxobutanoic acid + L-Glutamate (R01214, EC 2.6.1.42). Catalysed by branched-chain amino acid aminotransferase: BW732_03840.
  2-Oxobutanoate => (S)-2-Aceto-2-hydroxybutanoate. Pyruvate + 2-Oxobutanoate <=> (S)-2-Aceto-2-hydroxybutanoate + CO2 (R08648, EC 2.2.1.6). Catalysed by acetolactate synthase I/II/III large subunit: BW732_09265.
  (S)-3-Methyl-2-oxopentanoic acid <=> L-Isoleucine. L-Isoleucine + 2-Oxoglutarate <=> (S)-3-Methyl-2-oxopentanoic acid + L-Glutamate (R02199, EC 2.6.1.42). Catalysed by branched-chain amino acid aminotransferase: BW732_03840.
  N-Succinyl-LL-2,6-diaminoheptanedioate => LL-2,6-Diaminoheptanedioate. N-Succinyl-LL-2,6-diaminoheptanedioate + H2O <=> Succinate + LL-2,6-Diaminoheptanedioate (R02734, EC 3.5.1.18). Catalysed by succinyl-diaminopimelate desuccinylase: BW732_03560.
  L-Cystathionine => L-Homocysteine. L-Cystathionine + H2O <=> L-Homocysteine + Ammonia + Pyruvate (R01286, EC 4.4.1.13). Catalysed by cysteine-S-conjugate beta-lyase: BW732_03320.
  L-Methionine => S-Adenosyl-L-methionine. Orthophosphate + Diphosphate + S-Adenosyl-L-methionine <=> ATP + L-Methionine + H2O (R00177, EC 2.5.1.6). Catalysed by S-adenosylmethionine synthetase: BW732_06725.
  S-Adenosyl-L-homocysteine => S-Ribosyl-L-homocysteine. S-Adenosyl-L-homocysteine + H2O <=> S-Ribosyl-L-homocysteine + Adenine (R00194, EC 3.2.2.9). Catalysed by adenosylhomocysteine nucleosidase: BW732_09510.
  Chorismate => Anthranilate. Chorismate + Ammonia <=> Anthranilate + Pyruvate + H2O (R00985, EC 4.1.3.27). Catalysed by anthranilate synthase component II: BW732_02255.
  Chorismate => Anthranilate. Chorismate + L-Glutamine <=> Anthranilate + Pyruvate + L-Glutamate (R00986, EC 4.1.3.27). Catalysed by anthranilate synthase component II: BW732_02255.
  Carbamoyl phosphate + L-Ornithine => L-Citrulline. Carbamoyl phosphate + L-Ornithine <=> Orthophosphate + L-Citrulline (R01398, EC 2.1.3.3). Catalysed by ornithine carbamoyltransferase: BW732_06950.
  Prephenate => 3-(4-Hydroxyphenyl)pyruvate. Prephenate + NAD+ <=> 3-(4-Hydroxyphenyl)pyruvate + CO2 + NADH + H+ (R01728, EC 1.3.1.12). Catalysed by prephenate dehydrogenase: BW732_00195.
  L-Arogenate => L-Phenylalanine. L-Arogenate <=> L-Phenylalanine + H2O + CO2 (R00691, EC 4.2.1.51). Catalysed by prephenate dehydratase: BW732_00210.
  D-Ribose 5-phosphate => 5-Phospho-alpha-D-ribose 1-diphosphate. ATP + D-Ribose 5-phosphate <=> AMP + 5-Phospho-alpha-D-ribose 1-diphosphate (R01049, EC 2.7.6.1). Catalysed by ribose-phosphate pyrophosphokinase: BW732_04245.
  L-Histidinol phosphate => L-Histidinol. L-Histidinol phosphate + H2O <=> L-Histidinol + Orthophosphate (R03013, EC 3.1.3.15). Catalysed by histidinol-phosphatase (PHP family): BW732_01065.
  Pyruvate => Oxaloacetate. ATP + Pyruvate + HCO3- <=> ADP + Orthophosphate + Oxaloacetate (R00344, EC 6.4.1.1). Catalysed by pyruvate carboxylase: BW732_02655.
  L-Aspartate => L-Alanine. L-Aspartate <=> L-Alanine + CO2 (R00397, EC 4.1.1.12). Catalysed by aspartate 4-decarboxylase: BW732_03295.
  L-Aspartate => L-Asparagine. ATP + L-Aspartate + L-Glutamine + H2O <=> AMP + Diphosphate + L-Asparagine + L-Glutamate (R00578, EC 6.3.5.4). Catalysed by asparagine synthase (glutamine-hydrolysing): BW732_06705.
  L-Glutamate => L-Glutamine. ATP + L-Glutamate + Ammonia <=> ADP + Orthophosphate + L-Glutamine (R00253, EC 6.3.1.2). Catalysed by glutamine synthetase: BW732_02315.
  Glycine <=> L-Serine. 5,10-Methylenetetrahydrofolate + Glycine + H2O <=> Tetrahydrofolate + L-Serine (R00945, EC 2.1.2.1). Catalysed by glycine hydroxymethyltransferase: glyA (BW732_09595).
  L-Serine => Pyruvate. L-Serine <=> Pyruvate + Ammonia (R00220, EC 4.3.1.17). Catalysed by L-serine dehydratase: BW732_08075, BW732_08080.
  2-Oxoglutarate <=> L-Glutamate. L-Alanine + 2-Oxoglutarate <=> Pyruvate + L-Glutamate (R00258, EC 2.6.1.2). Catalysed by alanine-synthesizing transaminase: BW732_03735.
  (S)-1-Pyrroline-5-carboxylate => L-Proline. L-Proline + NAD+ <=> (S)-1-Pyrroline-5-carboxylate + NADH + H+ (R01248, EC 1.5.1.2). Catalysed by pyrroline-5-carboxylate reductase: BW732_11080.
  O-Phospho-L-serine => L-Cysteine. O-Phospho-L-serine + Hydrogen sulfide <=> L-Cysteine + Orthophosphate (R07274, EC 2.5.1.47). Catalysed by cysteine synthase: BW732_02025.
  L-Leucine <=> 4-Methyl-2-oxopentanoate. L-Leucine + 2-Oxoglutarate <=> 4-Methyl-2-oxopentanoate + L-Glutamate (R01090, EC 2.6.1.42). Catalysed by branched-chain amino acid aminotransferase: BW732_03840.

Name of this pathway: Biosynthesis of amino acids - Vagococcus penaei
KEGG pathway vpi01230
Class: Pathway map

This map presents a modular architecture of the biosynthesis pathways of twenty amino acids, which may be viewed as consisting of the core part and its extensions. The core part is the KEGG module for conversion of three-carbon compounds from glyceraldehyde-3P to pyruvate, together with the pathways around serine and glycine. This KEGG module is the most conserved one in the KEGG MODULE database and is found in almost all the completely sequenced genomes. The extensions are the pathways containing the reaction modules RM001, RM033, RM032, and RM002 for biosynthesis of branched-chain amino acids (left) and basic amino acids (bottom), and the pathways for biosynthesis of histidine and aromatic amino acids (top right). It is interesting to note that the so-called essential amino acids that cannot be synthesized in human and other organisms generally appear in these extensions. Furthermore, the bottom extension of basic amino acids appears to be most divergent containing multiple pathways for lysine biosynthesis and multiple gene sets for arginine biosynthesis.

Modules complete in this genome
  Lysine biosynthesis, DAP dehydrogenase pathway, aspartate => lysine (M00526)
  Cysteine biosynthesis, serine => cysteine (M00021)
  Glycolysis, core module involving three-carbon compounds (M00002)
  PRPP biosynthesis, ribose-5P => PRPP (M00005)
  Pentose phosphate pathway, non-oxidative phase, fructose-6P => ribose-5P (M00007)
  Proline biosynthesis, glutamate => proline (M00015)
  Threonine biosynthesis, aspartate => homoserine => threonine (M00018)
